1,2-propanediol biosynthesis from lactate (engineered) in an organism or community that the file does not name
Subsystem of bsubtilis (hollowjellyfish0405/GEM-Analysis-gapseq-AlphaGEM-Zebrafish), a genome-scale metabolic model of an organism or community that the file does not name. It holds 3 reactions and 3 genes.

reaction | equation | compartment | EC | gene rule | PMID
Propane-1,2-diol:NADP+ oxidoreductase | NADP + 1,2-Propanediol <-> H+ + NADPH + L-Lactaldehyde | cytosol | 1.1.1.55 | sp_C0SPA5_C0SPA5 | -
Propane-1,2-diol:NAD+ 1-oxidoreductase | NADP + (2S)-propane-1,2-diol <-> H+ + NADPH + L-Lactaldehyde | cytosol | 1.1.1.55 | sp_C0SPA5_C0SPA5 or sp_O32210_O32210 or sp_O34678_O34678 | -
Propane-1,2-diol:NAD+ 1-oxidoreductase | NADP + 1,2-Propanediol <-> H+ + NADPH + Lactaldehyde | cytosol | 1.1.1.55 | sp_C0SPA5_C0SPA5 or sp_O32210_O32210 or sp_O34678_O34678 | -